# Metabolic pathways - Pseudosulfitobacter sp. DSM 107133 (part 1 of 2)
KEGG pathway psdm01100
Organism: Pseudosulfitobacter sp. DSM 107133
Genes are placed on KEGG's reference pathway by orthology. The organism may not use every step.
Only part of this genome's gene assignments is listed here.
Class: Pathway map

## Citrate cycle, first carbon oxidation, oxaloacetate => 2-oxoglutarate (module M00010, complete in this genome)
Step 1: Oxaloacetate + Acetyl-CoA <=> Citrate. Reaction R00351.
Step 2: Citrate <=> Isocitrate. Reaction R01325 then R01900 or R01324.
Step 3: Isocitrate <=> 2-Oxoglutarate. Isocitrate + NADP+ <=> Oxalosuccinate + NADPH + H+ (R01899, EC 1.1.1.42). Catalysed by isocitrate dehydrogenase: icd_2 (DSM107133_02084). Then: Oxalosuccinate <=> 2-Oxoglutarate + CO2 (R00268, EC 1.1.1.42). Catalysed by isocitrate dehydrogenase: icd_2. Alternatively: Isocitrate + NADP+ <=> 2-Oxoglutarate + CO2 + NADPH + H+ (R00267, EC 1.1.1.42). Catalysed by isocitrate dehydrogenase: icd_2.

## UDP-MurNAc biosynthesis, Fru-6P => UDP-MurNAc (module M00995, complete in this genome)
Step 1: D-Fructose 6-phosphate <=> D-Glucosamine 6-phosphate. Reaction R00768.
Step 2: D-Glucosamine 6-phosphate <=> alpha-D-Glucosamine 1-phosphate. Reaction R02060.
Step 3: alpha-D-Glucosamine 1-phosphate <=> N-Acetyl-alpha-D-glucosamine 1-phosphate. Acetyl-CoA + alpha-D-Glucosamine 1-phosphate <=> CoA + N-Acetyl-alpha-D-glucosamine 1-phosphate (R05332, EC 2.3.1.157). Catalysed by bifunctional UDP-N-acetylglucosamine pyrophosphorylase / glucosamine-1-phosphate N-acetyltransferase: glmU (DSM107133_02393).
Step 4: N-Acetyl-alpha-D-glucosamine 1-phosphate <=> UDP-N-acetyl-alpha-D-glucosamine. UTP + N-Acetyl-alpha-D-glucosamine 1-phosphate <=> Diphosphate + UDP-N-acetyl-alpha-D-glucosamine (R00416, EC 2.7.7.23). Catalysed by bifunctional UDP-N-acetylglucosamine pyrophosphorylase / glucosamine-1-phosphate N-acetyltransferase: glmU.
Step 5: UDP-N-acetyl-alpha-D-glucosamine <=> UDP-N-acetyl-3-(1-carboxyvinyl)-D-glucosamine. Phosphoenolpyruvate + UDP-N-acetyl-alpha-D-glucosamine <=> UDP-N-acetyl-3-(1-carboxyvinyl)-D-glucosamine + Orthophosphate (R00660, EC 2.5.1.7). Catalysed by UDP-N-acetylglucosamine 1-carboxyvinyltransferase: murA (DSM107133_00523).
Step 6: UDP-N-acetyl-3-(1-carboxyvinyl)-D-glucosamine <=> UDP-N-acetylmuramate. Reaction R03191 or R03192.

## Glutathione biosynthesis, glutamate => glutathione (module M00118, complete in this genome)
Step 1: L-Glutamate <=> gamma-L-Glutamyl-L-cysteine. ATP + L-Glutamate + L-Cysteine <=> ADP + Orthophosphate + gamma-L-Glutamyl-L-cysteine (R00894, EC 6.3.2.2). Catalysed by glutamate---cysteine ligase: egtA (DSM107133_02910).
Step 2: gamma-L-Glutamyl-L-cysteine <=> Glutathione. ATP + gamma-L-Glutamyl-L-cysteine + Glycine <=> ADP + Orthophosphate + Glutathione (R00497, EC 6.3.2.3). Catalysed by glutathione synthase: gshB (DSM107133_00406).

## Proline degradation, proline => glutamate (module M00970, complete in this genome)
Step 1: L-Proline <=> (S)-1-Pyrroline-5-carboxylate. L-Proline + Quinone <=> (S)-1-Pyrroline-5-carboxylate + Hydroquinone (R01253, EC 1.5.5.2). Catalysed by RHH-type transcriptional regulator, proline utilization regulon repressor / proline dehydrogenase / delta 1-pyrroline-5-carboxylate dehydrogenase: putA (DSM107133_01441).
Step 2: (S)-1-Pyrroline-5-carboxylate <=> L-Glutamate 5-semialdehyde. L-Glutamate 5-semialdehyde <=> (S)-1-Pyrroline-5-carboxylate + H2O (R03314). Non-enzymatic.
Step 3: L-Glutamate 5-semialdehyde <=> L-Glutamate. L-Glutamate 5-semialdehyde + NADP+ + H2O <=> L-Glutamate + NADPH + H+ (R13148, EC 1.2.1.88). Catalysed by RHH-type transcriptional regulator, proline utilization regulon repressor / proline dehydrogenase / delta 1-pyrroline-5-carboxylate dehydrogenase: putA.

## Lysine biosynthesis, succinyl-DAP pathway, aspartate => lysine (module M00016, partly present)
Step 1: L-Aspartate <=> 4-Phospho-L-aspartate. ATP + L-Aspartate <=> ADP + 4-Phospho-L-aspartate (R00480, EC 2.7.2.4). Catalysed by aspartate kinase: lysC (DSM107133_01395).
Step 2: 4-Phospho-L-aspartate <=> L-Aspartate 4-semialdehyde. L-Aspartate 4-semialdehyde + Orthophosphate + NADP+ <=> 4-Phospho-L-aspartate + NADPH + H+ (R02291, EC 1.2.1.11). Catalysed by aspartate-semialdehyde dehydrogenase: asd2 (DSM107133_03491).
Step 3: L-Aspartate 4-semialdehyde <=> (2S,4S)-4-Hydroxy-2,3,4,5-tetrahydrodipicolinate. Reaction R10147.
Step 4: (2S,4S)-4-Hydroxy-2,3,4,5-tetrahydrodipicolinate <=> 2,3,4,5-Tetrahydrodipicolinate. 2,3,4,5-Tetrahydrodipicolinate + NAD+ + H2O <=> (2S,4S)-4-Hydroxy-2,3,4,5-tetrahydrodipicolinate + NADH + H+ (R04198, EC 1.17.1.8). Catalysed by 4-hydroxy-tetrahydrodipicolinate reductase: dapB (DSM107133_00285). Alternatively: 2,3,4,5-Tetrahydrodipicolinate + NADP+ + H2O <=> (2S,4S)-4-Hydroxy-2,3,4,5-tetrahydrodipicolinate + NADPH + H+ (R04199, EC 1.17.1.8). Catalysed by 4-hydroxy-tetrahydrodipicolinate reductase: dapB.
Step 5: 2,3,4,5-Tetrahydrodipicolinate <=> N-Succinyl-2-L-amino-6-oxoheptanedioate. Succinyl-CoA + 2,3,4,5-Tetrahydrodipicolinate + H2O <=> CoA + N-Succinyl-2-L-amino-6-oxoheptanedioate (R04365, EC 2.3.1.117). Catalysed by 2,3,4,5-tetrahydropyridine-2,6-dicarboxylate N-succinyltransferase: dapD (DSM107133_03617).
Step 6: N-Succinyl-2-L-amino-6-oxoheptanedioate <=> N-Succinyl-LL-2,6-diaminoheptanedioate. N-Succinyl-LL-2,6-diaminoheptanedioate + 2-Oxoglutarate <=> N-Succinyl-2-L-amino-6-oxoheptanedioate + L-Glutamate (R04475, EC 2.6.1.17). Catalysed by acetylornithine/N-succinyldiaminopimelate aminotransferase: argD (DSM107133_00824).
Step 7: N-Succinyl-LL-2,6-diaminoheptanedioate <=> LL-2,6-Diaminoheptanedioate. Reaction R02734.
Step 8: LL-2,6-Diaminoheptanedioate <=> meso-2,6-Diaminoheptanedioate (R02735, EC 5.1.1.7). Catalysed by diaminopimelate epimerase: dapF (DSM107133_00234).
Step 9: meso-2,6-Diaminoheptanedioate <=> L-Lysine. Reaction R00451.

## Ornithine biosynthesis, glutamate => ornithine (module M00028, partly present)
Step 1: L-Glutamate <=> N-Acetyl-L-glutamate. Reaction R00259.
Step 2: N-Acetyl-L-glutamate <=> N-Acetyl-L-glutamate 5-phosphate. ATP + N-Acetyl-L-glutamate <=> ADP + N-Acetyl-L-glutamate 5-phosphate (R02649, EC 2.7.2.8). Catalysed by acetylglutamate kinase: argB (DSM107133_03019).
Step 3: N-Acetyl-L-glutamate 5-phosphate <=> N-Acetyl-L-glutamate 5-semialdehyde. N-Acetyl-L-glutamate 5-semialdehyde + Orthophosphate + NADP+ <=> N-Acetyl-L-glutamate 5-phosphate + NADPH + H+ (R03443, EC 1.2.1.38). Catalysed by N-acetyl-gamma-glutamyl-phosphate reductase: argC (DSM107133_02291).
Step 4: N-Acetyl-L-glutamate 5-semialdehyde <=> N-Acetylornithine. N-Acetylornithine + 2-Oxoglutarate <=> N-Acetyl-L-glutamate 5-semialdehyde + L-Glutamate (R02283, EC 2.6.1.11). Catalysed by acetylornithine/N-succinyldiaminopimelate aminotransferase: argD.
Step 5: N-Acetylornithine <=> L-Ornithine. Reaction R00669 or R02282.

## C1-unit interconversion, prokaryotes (module M00140, partly present)
Step 1: Tetrahydrofolate <=> 5,10-Methylenetetrahydrofolate. Reaction R00945.
Step 2: 5,10-Methylenetetrahydrofolate <=> 5,10-Methenyltetrahydrofolate. 5,10-Methylenetetrahydrofolate + NADP+ <=> 5,10-Methenyltetrahydrofolate + NADPH (R01220, EC 1.5.1.5). Catalysed by methylenetetrahydrofolate dehydrogenase (NADP+) / methenyltetrahydrofolate cyclohydrolase: folD (DSM107133_01342).
Step 3: 5,10-Methenyltetrahydrofolate <=> 10-Formyltetrahydrofolate. 5,10-Methenyltetrahydrofolate + H2O <=> 10-Formyltetrahydrofolate + H+ (R01655, EC 3.5.4.9). Catalysed by methylenetetrahydrofolate dehydrogenase (NADP+) / methenyltetrahydrofolate cyclohydrolase: folD.
Step 4: 10-Formyltetrahydrofolate <=> Tetrahydrofolate. Tetrahydrofolate + Formate + ATP <=> ADP + Orthophosphate + 10-Formyltetrahydrofolate (R00943, EC 6.3.4.3). Catalysed by formate--tetrahydrofolate ligase: fhs (DSM107133_01341).

## Ornithine-ammonia cycle (module M00978, partly present)
Step 1: Ammonia <=> L-Glutamine. Reaction R00253.
Step 2: L-Glutamine <=> Carbamoyl phosphate. 2 ATP + L-Glutamine + HCO3- + H2O <=> 2 ADP + Orthophosphate + L-Glutamate + Carbamoyl phosphate (R00575, EC 6.3.5.5). Catalysed by carbamoyl-phosphate synthase large subunit: carB (DSM107133_02786); carbamoyl-phosphate synthase small subunit: carA (DSM107133_01245).
Step 3: Carbamoyl phosphate <=> L-Citrulline. Carbamoyl phosphate + L-Ornithine <=> Orthophosphate + L-Citrulline (R01398, EC 2.1.3.3). Catalysed by ornithine carbamoyltransferase: argF_1 (DSM107133_00825).
Step 4: L-Citrulline <=> N-(L-Arginino)succinate. ATP + L-Citrulline + L-Aspartate <=> AMP + Diphosphate + N-(L-Arginino)succinate (R01954, EC 6.3.4.5). Catalysed by argininosuccinate synthase: argG (DSM107133_00065).
Step 5: N-(L-Arginino)succinate <=> L-Arginine. Reaction R01086.
Step 6: L-Arginine <=> CO2 + Ammonia. Reaction R13308.

## Methionine degradation (module M00035, partly present)
Step 1: L-Methionine <=> S-Adenosyl-L-methionine. Orthophosphate + Diphosphate + S-Adenosyl-L-methionine <=> ATP + L-Methionine + H2O (R00177, EC 2.5.1.6). Catalysed by S-adenosylmethionine synthetase: metK (DSM107133_02708).
Step 2: S-Adenosyl-L-methionine <=> S-Adenosyl-L-homocysteine. Reaction R04858.
Step 3: S-Adenosyl-L-homocysteine <=> L-Homocysteine. S-Adenosyl-L-homocysteine + H2O <=> Adenosine + L-Homocysteine (R00192, EC 3.13.2.1). Catalysed by adenosylhomocysteinase: ahcY (DSM107133_00017).
Step 4: L-Serine + L-Homocysteine <=> L-Cystathionine. Reaction R01290.

## Propanoyl-CoA metabolism, propanoyl-CoA => succinyl-CoA (module M00741, partly present)
Step 1: Propanoyl-CoA <=> (S)-Methylmalonyl-CoA. ATP + Propanoyl-CoA + HCO3- <=> ADP + Orthophosphate + (S)-Methylmalonyl-CoA (R01859, EC 6.4.1.3). Catalysed by propionyl-CoA carboxylase alpha subunit: accA1_1 (DSM107133_01074); propionyl-CoA carboxylase beta subunit: pccB_1 (DSM107133_01069).
Step 2: (S)-Methylmalonyl-CoA <=> (R)-Methylmalonyl-CoA. Reaction R02765.
Step 3: (R)-Methylmalonyl-CoA <=> Succinyl-CoA (R00833, EC 5.4.99.2). Catalysed by methylmalonyl-CoA mutase: scpA_2 (DSM107133_01077).

## Dimethylsulfoniopropionate (DMSP) degradation, demethylation pathway, DMSP => methanethiol (module M00990, partly present)
Step 1: S,S-Dimethyl-beta-propiothetin <=> 3-(Methylthio)propanoate. Reaction R10333.
Step 2: 3-(Methylthio)propanoate <=> 3-(Methylthio)propanoyl-CoA. Reaction R10820.
Step 3: 3-(Methylthio)propanoyl-CoA <=> 3-(Methylthio)acryloyl-CoA. 3-(Methylthio)propanoyl-CoA + Acceptor <=> 3-(Methylthio)acryloyl-CoA + Reduced acceptor (R11130, EC 1.3.99.41). Catalysed by 3-(methylsulfanyl)propanoyl-CoA dehydrogenase: dmdC_1 (DSM107133_02753).
Step 4: 3-(Methylthio)acryloyl-CoA <=> Methanethiol + Acetaldehyde. 3-(Methylthio)acryloyl-CoA + 2 H2O <=> Acetaldehyde + Methanethiol + CoA + CO2 (R10936, EC 4.2.1.155). Catalysed by (methylthio)acryloyl-CoA hydratase: dmdD_2 (DSM107133_04197).

## Further reactions
- Acetyl-[acyl-carrier protein] + Malonyl-[acyl-carrier protein] <=> Acetoacetyl-[acp]. Acetyl-[acyl-carrier protein] + Malonyl-[acyl-carrier protein] <=> Acetoacetyl-[acp] + CO2 + Acyl-carrier protein (R04355, EC 2.3.1.179, 2.3.1.41). Catalysed by 3-oxoacyl-[acyl-carrier-protein] synthase I: fabB (DSM107133_02721); 3-oxoacyl-[acyl-carrier-protein] synthase II: fabF_1 (DSM107133_01561).
- (3R)-3-Hydroxybutanoyl-[acyl-carrier protein] <=> But-2-enoyl-[acyl-carrier protein]. (3R)-3-Hydroxybutanoyl-[acyl-carrier protein] <=> But-2-enoyl-[acyl-carrier protein] + H2O (R04428, EC 4.2.1.59). Catalysed by 3-hydroxyacyl-[acyl-carrier protein] dehydratase / trans-2-decenoyl-[acyl-carrier protein] isomerase: fabA (DSM107133_02720).
- But-2-enoyl-[acyl-carrier protein] <=> Butyryl-[acp]. Butyryl-[acp] + NAD+ <=> But-2-enoyl-[acyl-carrier protein] + NADH + H+ (R04429, EC 1.3.1.9). Catalysed by enoyl-[acyl-carrier protein] reductase I: fabI_2 (DSM107133_02262), fabI_3 (DSM107133_02722).
- But-2-enoyl-[acyl-carrier protein] <=> Butyryl-[acp]. Butyryl-[acp] + NADP+ <=> But-2-enoyl-[acyl-carrier protein] + NADPH + H+ (R04430, EC 1.3.1.10). Catalysed by enoyl-[acyl-carrier protein] reductase I: fabI_2, fabI_3.
- Butyryl-[acp] + Malonyl-[acyl-carrier protein] <=> 3-Oxohexanoyl-[acp]. Butyryl-[acp] + Malonyl-[acyl-carrier protein] <=> 3-Oxohexanoyl-[acp] + CO2 + Acyl-carrier protein (R04952, EC 2.3.1.179, 2.3.1.41). Catalysed by 3-oxoacyl-[acyl-carrier-protein] synthase I: fabB; 3-oxoacyl-[acyl-carrier-protein] synthase II: fabF_1.
- (3R)-3-Hydroxyhexanoyl-[acyl-carrier protein] <=> trans-Hex-2-enoyl-[acp]. (3R)-3-Hydroxyhexanoyl-[acyl-carrier protein] <=> trans-Hex-2-enoyl-[acp] + H2O (R04954, EC 4.2.1.59). Catalysed by 3-hydroxyacyl-[acyl-carrier protein] dehydratase / trans-2-decenoyl-[acyl-carrier protein] isomerase: fabA.
- trans-Hex-2-enoyl-[acp] <=> Hexanoyl-[acp]. Hexanoyl-[acp] + NAD+ <=> trans-Hex-2-enoyl-[acp] + NADH + H+ (R04955, EC 1.3.1.9). Catalysed by enoyl-[acyl-carrier protein] reductase I: fabI_2, fabI_3.
- trans-Hex-2-enoyl-[acp] <=> Hexanoyl-[acp]. Hexanoyl-[acp] + NADP+ <=> trans-Hex-2-enoyl-[acp] + NADPH + H+ (R04956, EC 1.3.1.10). Catalysed by enoyl-[acyl-carrier protein] reductase I: fabI_2, fabI_3.
- Hexanoyl-[acp] + Malonyl-[acyl-carrier protein] <=> 3-Oxooctanoyl-[acp]. Hexanoyl-[acp] + Malonyl-[acyl-carrier protein] <=> 3-Oxooctanoyl-[acp] + CO2 + Acyl-carrier protein (R04957, EC 2.3.1.179, 2.3.1.41). Catalysed by 3-oxoacyl-[acyl-carrier-protein] synthase I: fabB; 3-oxoacyl-[acyl-carrier-protein] synthase II: fabF_1.
- (3R)-3-Hydroxyoctanoyl-[acyl-carrier protein] <=> trans-Oct-2-enoyl-[acp]. (3R)-3-Hydroxyoctanoyl-[acyl-carrier protein] <=> trans-Oct-2-enoyl-[acp] + H2O (R04537, EC 4.2.1.59). Catalysed by 3-hydroxyacyl-[acyl-carrier protein] dehydratase / trans-2-decenoyl-[acyl-carrier protein] isomerase: fabA.
- trans-Oct-2-enoyl-[acp] <=> Octanoyl-[acp]. Octanoyl-[acp] + NAD+ <=> trans-Oct-2-enoyl-[acp] + NADH + H+ (R04958, EC 1.3.1.9). Catalysed by enoyl-[acyl-carrier protein] reductase I: fabI_2, fabI_3.
- trans-Oct-2-enoyl-[acp] <=> Octanoyl-[acp]. Octanoyl-[acp] + NADP+ <=> trans-Oct-2-enoyl-[acp] + NADPH + H+ (R04959, EC 1.3.1.10). Catalysed by enoyl-[acyl-carrier protein] reductase I: fabI_2, fabI_3.
- Octanoyl-[acp] + Malonyl-[acyl-carrier protein] <=> 3-Oxodecanoyl-[acp]. Octanoyl-[acp] + Malonyl-[acyl-carrier protein] <=> 3-Oxodecanoyl-[acp] + CO2 + Acyl-carrier protein (R04960, EC 2.3.1.179, 2.3.1.41). Catalysed by 3-oxoacyl-[acyl-carrier-protein] synthase I: fabB; 3-oxoacyl-[acyl-carrier-protein] synthase II: fabF_1.
- (3R)-3-Hydroxydecanoyl-[acyl-carrier protein] <=> trans-Dec-2-enoyl-[acp]. (3R)-3-Hydroxydecanoyl-[acyl-carrier protein] <=> trans-Dec-2-enoyl-[acp] + H2O (R04535, EC 4.2.1.59). Catalysed by 3-hydroxyacyl-[acyl-carrier protein] dehydratase / trans-2-decenoyl-[acyl-carrier protein] isomerase: fabA.
- trans-Dec-2-enoyl-[acp] <=> Decanoyl-[acp]. Decanoyl-[acp] + NAD+ <=> trans-Dec-2-enoyl-[acp] + NADH + H+ (R04961, EC 1.3.1.9). Catalysed by enoyl-[acyl-carrier protein] reductase I: fabI_2, fabI_3.
- trans-Dec-2-enoyl-[acp] <=> Decanoyl-[acp]. Decanoyl-[acp] + NADP+ <=> trans-Dec-2-enoyl-[acp] + NADPH + H+ (R04962, EC 1.3.1.10). Catalysed by enoyl-[acyl-carrier protein] reductase I: fabI_2, fabI_3.
- Decanoyl-[acp] + Malonyl-[acyl-carrier protein] <=> 3-Oxododecanoyl-[acp]. Decanoyl-[acp] + Malonyl-[acyl-carrier protein] <=> 3-Oxododecanoyl-[acp] + CO2 + Acyl-carrier protein (R04963, EC 2.3.1.179, 2.3.1.41). Catalysed by 3-oxoacyl-[acyl-carrier-protein] synthase I: fabB; 3-oxoacyl-[acyl-carrier-protein] synthase II: fabF_1.
- (3R)-3-Hydroxydodecanoyl-[acyl-carrier protein] <=> trans-Dodec-2-enoyl-[acp]. (3R)-3-Hydroxydodecanoyl-[acyl-carrier protein] <=> trans-Dodec-2-enoyl-[acp] + H2O (R04965, EC 4.2.1.59). Catalysed by 3-hydroxyacyl-[acyl-carrier protein] dehydratase / trans-2-decenoyl-[acyl-carrier protein] isomerase: fabA.
- trans-Dodec-2-enoyl-[acp] <=> Dodecanoyl-[acyl-carrier protein]. Dodecanoyl-[acyl-carrier protein] + NAD+ <=> trans-Dodec-2-enoyl-[acp] + NADH + H+ (R04724, EC 1.3.1.9). Catalysed by enoyl-[acyl-carrier protein] reductase I: fabI_2, fabI_3.
- trans-Dodec-2-enoyl-[acp] <=> Dodecanoyl-[acyl-carrier protein]. Dodecanoyl-[acyl-carrier protein] + NADP+ <=> trans-Dodec-2-enoyl-[acp] + NADPH + H+ (R04725, EC 1.3.1.10). Catalysed by enoyl-[acyl-carrier protein] reductase I: fabI_2, fabI_3.
- Dodecanoyl-[acyl-carrier protein] + Malonyl-[acyl-carrier protein] <=> 3-Oxotetradecanoyl-[acp]. Dodecanoyl-[acyl-carrier protein] + Malonyl-[acyl-carrier protein] <=> 3-Oxotetradecanoyl-[acp] + CO2 + Acyl-carrier protein (R04726, EC 2.3.1.179, 2.3.1.41). Catalysed by 3-oxoacyl-[acyl-carrier-protein] synthase I: fabB; 3-oxoacyl-[acyl-carrier-protein] synthase II: fabF_1.
- (3R)-3-Hydroxytetradecanoyl-[acyl-carrier protein] <=> trans-Tetradec-2-enoyl-[acp]. (3R)-3-Hydroxytetradecanoyl-[acyl-carrier protein] <=> trans-Tetradec-2-enoyl-[acp] + H2O (R04568, EC 4.2.1.59). Catalysed by 3-hydroxyacyl-[acyl-carrier protein] dehydratase / trans-2-decenoyl-[acyl-carrier protein] isomerase: fabA.
- trans-Tetradec-2-enoyl-[acp] <=> Tetradecanoyl-[acp]. Tetradecanoyl-[acp] + NAD+ <=> trans-Tetradec-2-enoyl-[acp] + NADH + H+ (R04966, EC 1.3.1.9). Catalysed by enoyl-[acyl-carrier protein] reductase I: fabI_2, fabI_3.
- trans-Tetradec-2-enoyl-[acp] <=> Tetradecanoyl-[acp]. Tetradecanoyl-[acp] + NADP+ <=> trans-Tetradec-2-enoyl-[acp] + NADPH + H+ (R04967, EC 1.3.1.10). Catalysed by enoyl-[acyl-carrier protein] reductase I: fabI_2, fabI_3.
- Tetradecanoyl-[acp] + Malonyl-[acyl-carrier protein] <=> 3-Oxohexadecanoyl-[acp]. Tetradecanoyl-[acp] + Malonyl-[acyl-carrier protein] <=> 3-Oxohexadecanoyl-[acp] + CO2 + Acyl-carrier protein (R04968, EC 2.3.1.179, 2.3.1.41). Catalysed by 3-oxoacyl-[acyl-carrier-protein] synthase I: fabB; 3-oxoacyl-[acyl-carrier-protein] synthase II: fabF_1.
- (3R)-3-Hydroxypalmitoyl-[acyl-carrier protein] <=> trans-Hexadec-2-enoyl-[acp]. (3R)-3-Hydroxypalmitoyl-[acyl-carrier protein] <=> trans-Hexadec-2-enoyl-[acp] + H2O (R04544, EC 4.2.1.59). Catalysed by 3-hydroxyacyl-[acyl-carrier protein] dehydratase / trans-2-decenoyl-[acyl-carrier protein] isomerase: fabA.
- trans-Hexadec-2-enoyl-[acp] <=> Hexadecanoyl-[acp]. Hexadecanoyl-[acp] + NAD+ <=> trans-Hexadec-2-enoyl-[acp] + NADH + H+ (R04969, EC 1.3.1.9). Catalysed by enoyl-[acyl-carrier protein] reductase I: fabI_2, fabI_3.
- trans-Hexadec-2-enoyl-[acp] <=> Hexadecanoyl-[acp]. Hexadecanoyl-[acp] + NADP+ <=> trans-Hexadec-2-enoyl-[acp] + NADPH + H+ (R04970, EC 1.3.1.10). Catalysed by enoyl-[acyl-carrier protein] reductase I: fabI_2, fabI_3.
- Palmitoyl-CoA <=> trans-Hexadec-2-enoyl-CoA. Palmitoyl-CoA + FAD <=> trans-Hexadec-2-enoyl-CoA + FADH2 (R01279, EC 1.3.8.7, 1.3.99.-). Catalysed by acyl-CoA dehydrogenase: mmgC_1 (DSM107133_00205), mmgC_2 (DSM107133_00521); acyl-CoA dehydrogenase: fadE (DSM107133_04126).
- Tetradecanoyl-CoA <=> trans-Tetradec-2-enoyl-CoA. Tetradecanoyl-CoA + FAD <=> trans-Tetradec-2-enoyl-CoA + FADH2 (R03990, EC 1.3.8.7, 1.3.99.-). Catalysed by acyl-CoA dehydrogenase: mmgC_1, mmgC_2; acyl-CoA dehydrogenase: fadE.
- Lauroyl-CoA <=> 2-trans-Dodecenoyl-CoA. Lauroyl-CoA + FAD <=> 2-trans-Dodecenoyl-CoA + FADH2 (R03857, EC 1.3.8.7, 1.3.99.-). Catalysed by acyl-CoA dehydrogenase: mmgC_1, mmgC_2; acyl-CoA dehydrogenase: fadE.
- Decanoyl-CoA <=> trans-Dec-2-enoyl-CoA. Decanoyl-CoA + FAD <=> trans-Dec-2-enoyl-CoA + FADH2 (R04754, EC 1.3.8.7, 1.3.99.-). Catalysed by acyl-CoA dehydrogenase: mmgC_1, mmgC_2; acyl-CoA dehydrogenase: fadE.
- Octanoyl-CoA <=> trans-Oct-2-enoyl-CoA. Octanoyl-CoA + FAD <=> trans-Oct-2-enoyl-CoA + FADH2 (R03777, EC 1.3.8.7, 1.3.99.-). Catalysed by acyl-CoA dehydrogenase: mmgC_1, mmgC_2; acyl-CoA dehydrogenase: fadE.
- Hexanoyl-CoA <=> trans-Hex-2-enoyl-CoA. Hexanoyl-CoA + FAD <=> trans-Hex-2-enoyl-CoA + FADH2 (R04751, EC 1.3.8.7, 1.3.99.-). Catalysed by acyl-CoA dehydrogenase: mmgC_1, mmgC_2; acyl-CoA dehydrogenase: fadE.
- Butanoyl-CoA <=> Crotonoyl-CoA. Butanoyl-CoA + FAD <=> FADH2 + Crotonoyl-CoA (R01175, EC 1.3.8.7, 1.3.99.-). Catalysed by acyl-CoA dehydrogenase: mmgC_1, mmgC_2; acyl-CoA dehydrogenase: fadE.
- Acetyl-CoA <=> Malonyl-CoA. ATP + Acetyl-CoA + HCO3- <=> ADP + Orthophosphate + Malonyl-CoA (R00742, EC 6.4.1.2). Catalysed by acetyl-CoA carboxylase, biotin carboxylase subunit: accC (DSM107133_02526); acetyl-CoA carboxylase carboxyl transferase subunit beta: accD (DSM107133_03513).
- Fumarate <=> (S)-Malate. (S)-Malate <=> Fumarate + H2O (R01082, EC 4.2.1.2). Catalysed by fumarate hydratase, class II: fumC (DSM107133_01904).
- L-Malyl-CoA <=> Acetyl-CoA + Glyoxylate (R00473, EC 4.1.3.24). Catalysed by malyl-CoA/(S)-citramalyl-CoA lyase: mcl1 (DSM107133_00651).
- Propanoyl-CoA <=> L-erythro-3-Methylmalyl-CoA. Propanoyl-CoA + Glyoxylate <=> L-erythro-3-Methylmalyl-CoA (R00934, EC 4.1.3.24). Catalysed by malyl-CoA/(S)-citramalyl-CoA lyase: mcl1.
- L-erythro-3-Methylmalyl-CoA <=> 2-Methylfumaryl-CoA. L-erythro-3-Methylmalyl-CoA <=> 2-Methylfumaryl-CoA + H2O (R05076, EC 4.2.1.148). Catalysed by 2-methylfumaryl-CoA hydratase: mch (DSM107133_00763).
- (3S)-Citramalyl-CoA <=> Acetyl-CoA + Pyruvate (R00237, EC 4.1.3.25). Catalysed by malyl-CoA/(S)-citramalyl-CoA lyase: mcl1.
- Catechol <=> 2-Hydroxymuconate semialdehyde. Catechol + Oxygen <=> 2-Hydroxymuconate semialdehyde (R00816, EC 1.13.11.2). Catalysed by catechol 2,3-dioxygenase: catE (DSM107133_00397).
- 4-Methylcatechol <=> 2-Hydroxy-5-methyl-cis,cis-muconic semialdehyde. 4-Methylcatechol + Oxygen <=> 2-Hydroxy-5-methyl-cis,cis-muconic semialdehyde (R05295, EC 1.13.11.2). Catalysed by catechol 2,3-dioxygenase: catE.
- Pyruvate <=> Oxaloacetate. ATP + Pyruvate + HCO3- <=> ADP + Orthophosphate + Oxaloacetate (R00344, EC 6.4.1.1). Catalysed by pyruvate carboxylase: cfiB_1 (DSM107133_02472), cfiB_2 (DSM107133_04156).
- Succinate <=> Succinyl-CoA. ATP + Succinate + CoA <=> ADP + Orthophosphate + Succinyl-CoA (R00405, EC 6.2.1.5). Catalysed by succinyl-CoA synthetase alpha subunit: sucD (DSM107133_00753); succinyl-CoA synthetase beta subunit: sucC (DSM107133_00755).
- 2-Oxoglutarate <=> L-Glutamate. L-Glutamate + NADP+ + H2O <=> 2-Oxoglutarate + Ammonia + NADPH + H+ (R00248, EC 1.4.1.13, 1.4.1.3). Catalysed by glutamate dehydrogenase (NAD(P)+): gdhA (DSM107133_02953); glutamate synthase (NADPH) large chain: gltB (DSM107133_00179).
- D-Ribose 5-phosphate <=> D-Ribulose 5-phosphate (R01056, EC 5.3.1.6). Catalysed by ribose 5-phosphate isomerase A: rpiA (DSM107133_01198).
- Cobalt-sirohydrochlorin <=> Cobalt-factor III. Cobalt-sirohydrochlorin + S-Adenosyl-L-methionine <=> Cobalt-factor III + S-Adenosyl-L-homocysteine (R05808, EC 2.1.1.151). Catalysed by precorrin-2/cobalt-factor-2 C20-methyltransferase: cobI_1 (DSM107133_03443).
- Cobalt-precorrin 4 <=> Cobalt-precorrin 5A. Cobalt-precorrin 4 + S-Adenosyl-L-methionine <=> Cobalt-precorrin 5A + S-Adenosyl-L-homocysteine (R05810, EC 2.1.1.271). Catalysed by precorrin-4/cobalt-precorrin-4 C11-methyltransferase: cobM (DSM107133_03448).
- 5-Phospho-alpha-D-ribose 1-diphosphate + L-Glutamine <=> 5-Phosphoribosylamine. 5-Phosphoribosylamine + Diphosphate + L-Glutamate <=> L-Glutamine + 5-Phospho-alpha-D-ribose 1-diphosphate + H2O (R01072, EC 2.4.2.14). Catalysed by amidophosphoribosyltransferase: purF (DSM107133_02319).
- 5'-Phosphoribosyl-N-formylglycinamide <=> 2-(Formamido)-N1-(5'-phosphoribosyl)acetamidine. ATP + 5'-Phosphoribosyl-N-formylglycinamide + L-Glutamine + H2O <=> ADP + Orthophosphate + 2-(Formamido)-N1-(5'-phosphoribosyl)acetamidine + L-Glutamate (R04463, EC 6.3.5.3). Catalysed by phosphoribosylformylglycinamidine synthase subunit PurL: purL (DSM107133_02298).
- 2-(Formamido)-N1-(5'-phosphoribosyl)acetamidine <=> Aminoimidazole ribotide. ATP + 2-(Formamido)-N1-(5'-phosphoribosyl)acetamidine <=> ADP + Orthophosphate + Aminoimidazole ribotide (R04208, EC 6.3.3.1). Catalysed by phosphoribosylformylglycinamidine cyclo-ligase: purM (DSM107133_01874).
- Pyruvate <=> (S)-2-Acetolactate. (S)-2-Acetolactate + CO2 <=> 2 Pyruvate (R00226, EC 2.2.1.6). Catalysed by acetolactate synthase I/III small subunit: ilvH (DSM107133_01720).
- 2-Oxobutanoate <=> (S)-2-Aceto-2-hydroxybutanoate. Pyruvate + 2-Oxobutanoate <=> (S)-2-Aceto-2-hydroxybutanoate + CO2 (R08648, EC 2.2.1.6). Catalysed by acetolactate synthase I/III small subunit: ilvH.
- Phosphoenolpyruvate <=> Pyruvate. ATP + Pyruvate <=> ADP + Phosphoenolpyruvate (R00200, EC 2.7.1.40). Catalysed by pyruvate kinase: ttuE (DSM107133_00660).
- Glutaryl-CoA <=> Crotonoyl-CoA. Glutaryl-CoA + Electron-transferring flavoprotein <=> Crotonoyl-CoA + Reduced electron-transferring flavoprotein + CO2 (R02488, EC 1.3.8.6). Catalysed by glutaryl-CoA dehydrogenase: acdA_2 (DSM107133_02736).
- Precorrin 2 <=> Precorrin 3A. S-Adenosyl-L-methionine + Precorrin 2 <=> S-Adenosyl-L-homocysteine + Precorrin 3A + H+ (R03948, EC 2.1.1.130). Catalysed by precorrin-2/cobalt-factor-2 C20-methyltransferase: cobI_1.
- Precorrin 4 <=> Precorrin 5. S-Adenosyl-L-methionine + Precorrin 4 <=> S-Adenosyl-L-homocysteine + Precorrin 5 (R05181, EC 2.1.1.133). Catalysed by precorrin-4/cobalt-precorrin-4 C11-methyltransferase: cobM.
- Hydrogenobyrinate a,c diamide <=> Cob(II)yrinate a,c diamide. Hydrogenobyrinate a,c diamide + Cobalt ion + ATP + H2O <=> Cob(II)yrinate a,c diamide + Orthophosphate + ADP + H+ (R05227, EC 6.6.1.2). Catalysed by cobaltochelatase CobT: cobT (DSM107133_02433).
- 3-(Imidazol-4-yl)-2-oxopropyl phosphate <=> L-Histidinol phosphate. L-Histidinol phosphate + 2-Oxoglutarate <=> 3-(Imidazol-4-yl)-2-oxopropyl phosphate + L-Glutamate (R03243, EC 2.6.1.9). Catalysed by histidinol-phosphate aminotransferase: hisC_1 (DSM107133_01427), hisC_2 (DSM107133_02851).
- UDP-2,3-bis(3-hydroxytetradecanoyl)glucosamine + Lipid X <=> Lipid A disaccharide. UDP-2,3-bis(3-hydroxytetradecanoyl)glucosamine + Lipid X <=> UDP + Lipid A disaccharide (R04606, EC 2.4.1.182). Catalysed by lipid-A-disaccharide synthase: lpxB (DSM107133_02191).
- Lipid A disaccharide <=> 2,3,2'3'-Tetrakis(3-hydroxytetradecanoyl)-D-glucosaminyl-1,6-beta-D-glucosamine 1,4'-bisphosphate. ATP + Lipid A disaccharide <=> ADP + 2,3,2'3'-Tetrakis(3-hydroxytetradecanoyl)-D-glucosaminyl-1,6-beta-D-glucosamine 1,4'-bisphosphate (R04657, EC 2.7.1.130). Catalysed by tetraacyldisaccharide 4'-kinase: lpxK (DSM107133_03477).
- L-Glutamate <=> L-Glutamyl-tRNA(Glu). tRNA(Glu) + L-Glutamate + ATP <=> L-Glutamyl-tRNA(Glu) + Diphosphate + AMP (R05578, EC 6.1.1.17). Catalysed by glutamyl-tRNA synthetase: gltX1 (DSM107133_00432), gltX_2 (DSM107133_02278).
- Uroporphyrinogen III <=> Coproporphyrinogen III. Uroporphyrinogen III <=> Coproporphyrinogen III + 4 CO2 (R03197, EC 4.1.1.37). Catalysed by uroporphyrinogen decarboxylase: hemE (DSM107133_03223).
- Coproporphyrinogen III <=> Protoporphyrinogen IX. Coproporphyrinogen III + Oxygen <=> Protoporphyrinogen IX + 2 CO2 + 2 H2O (R03220, EC 1.3.3.3). Catalysed by coproporphyrinogen III oxidase: hemF (DSM107133_00703).
- Glycine <=> Ammonia. Glycine + Tetrahydrofolate + NAD+ <=> 5,10-Methylenetetrahydrofolate + Ammonia + CO2 + NADH + H+ (R01221, EC 1.4.1.27). Catalysed by glycine cleavage system T protein (aminomethyltransferase): gcvT (DSM107133_00435).
- Malonyl-[acp] methyl ester <=> 3-Ketoglutaryl-[acp] methyl ester. Malonyl-[acp] methyl ester + Malonyl-[acyl-carrier protein] <=> 3-Ketoglutaryl-[acp] methyl ester + CO2 + Acyl-carrier protein (R10115, EC 2.3.1.179, 2.3.1.41). Catalysed by 3-oxoacyl-[acyl-carrier-protein] synthase I: fabB; 3-oxoacyl-[acyl-carrier-protein] synthase II: fabF_1.
- Enoylglutaryl-[acp] methyl ester <=> Glutaryl-[acp] methyl ester. Enoylglutaryl-[acp] methyl ester + NADPH + H+ <=> Glutaryl-[acp] methyl ester + NADP+ (R10118, EC 1.3.1.10). Catalysed by enoyl-[acyl-carrier protein] reductase I: fabI_2, fabI_3.
- Glutaryl-[acp] methyl ester <=> 3-Ketopimeloyl-[acp] methyl ester. Glutaryl-[acp] methyl ester + Malonyl-[acyl-carrier protein] <=> 3-Ketopimeloyl-[acp] methyl ester + CO2 + Acyl-carrier protein (R10119, EC 2.3.1.179, 2.3.1.41). Catalysed by 3-oxoacyl-[acyl-carrier-protein] synthase I: fabB; 3-oxoacyl-[acyl-carrier-protein] synthase II: fabF_1.
- Enoylpimeloyl-[acp] methyl ester <=> Pimeloyl-[acyl-carrier protein] methyl ester. Enoylpimeloyl-[acp] methyl ester + NADPH + H+ <=> Pimeloyl-[acyl-carrier protein] methyl ester + NADP+ (R10122, EC 1.3.1.10). Catalysed by enoyl-[acyl-carrier protein] reductase I: fabI_2, fabI_3.
- GTP <=> 2,5-Diamino-6-(5-phospho-D-ribosylamino)pyrimidin-4(3H)-one. GTP + 4 H2O <=> Formate + 2,5-Diamino-6-(5-phospho-D-ribosylamino)pyrimidin-4(3H)-one + 2 Orthophosphate (R00425, EC 3.5.4.25). Catalysed by 3,4-dihydroxy 2-butanone 4-phosphate synthase / GTP cyclohydrolase II: ribBA (DSM107133_02932).
- D-Ribulose 5-phosphate <=> L-3,4-Dihydroxybutan-2-one 4-phosphate. D-Ribulose 5-phosphate <=> L-3,4-Dihydroxybutan-2-one 4-phosphate + Formate (R07281, EC 4.1.99.12). Catalysed by 3,4-dihydroxy 2-butanone 4-phosphate synthase / GTP cyclohydrolase II: ribBA.
- 6,7-Dimethyl-8-(D-ribityl)lumazine <=> Riboflavin. 2 6,7-Dimethyl-8-(D-ribityl)lumazine <=> Riboflavin + 5-Amino-6-(1-D-ribitylamino)uracil (R00066, EC 2.5.1.9). Catalysed by riboflavin synthase: ribE (DSM107133_02934).
- 2-Polyprenyl-6-hydroxyphenol <=> 2-Polyprenyl-6-methoxyphenol. 2-Polyprenyl-6-hydroxyphenol + S-Adenosyl-L-methionine <=> 2-Polyprenyl-6-methoxyphenol + S-Adenosyl-L-homocysteine (R08769, EC 2.1.1.222). Catalysed by 2-polyprenyl-6-hydroxyphenyl methylase / 3-demethylubiquinone-9 3-methyltransferase: ubiG_1 (DSM107133_00128).
- 3-Demethylubiquinol <=> Ubiquinol. S-Adenosyl-L-methionine + 3-Demethylubiquinol <=> S-Adenosyl-L-homocysteine + Ubiquinol (R12657, EC 2.1.1.64). Catalysed by 2-polyprenyl-6-hydroxyphenyl methylase / 3-demethylubiquinone-9 3-methyltransferase: ubiG_1.
- UDP-glucose <=> UDP-glucuronate. UDP-glucose + H2O + 2 NAD+ <=> UDP-glucuronate + 2 NADH + 2 H+ (R00286, EC 1.1.1.22). Catalysed by UDPglucose 6-dehydrogenase: rkpK (DSM107133_04030).
- D-Xylulose <=> D-Xylulose 5-phosphate. ATP + D-Xylulose <=> ADP + D-Xylulose 5-phosphate (R01639, EC 2.7.1.17). Catalysed by xylulokinase: xylB (DSM107133_00562).
- trans-3-Hydroxycinnamate <=> trans-2,3-Dihydroxycinnamate. trans-3-Hydroxycinnamate + Oxygen + NADH + H+ <=> trans-2,3-Dihydroxycinnamate + H2O + NAD+ (R06787, EC 1.14.13.127). Catalysed by 3-(3-hydroxy-phenyl)propionate hydroxylase: otcC (DSM107133_03204).
- Deamino-NAD+ <=> NAD+. ATP + Deamino-NAD+ + Ammonia <=> AMP + Diphosphate + NAD+ (R00189, EC 6.3.1.5). Catalysed by NAD+ synthase: nadE (DSM107133_00430).
- 4-Methyl-2-oxopentanoate + Thiamin diphosphate <=> 3-Methyl-1-hydroxybutyl-ThPP + CO2 (R07601, EC 1.2.4.4). Catalysed by 2-oxoisovalerate dehydrogenase E1 component subunit alpha: bkdA1 (DSM107133_03980).
- 3-Methyl-1-hydroxybutyl-ThPP + Enzyme N6-(lipoyl)lysine <=> [Dihydrolipoyllysine-residue (2-methylpropanoyl)transferase] S-(3-methylbutanoyl)dihydrolipoyllysine + Thiamin diphosphate (R07602, EC 1.2.4.4). Catalysed by 2-oxoisovalerate dehydrogenase E1 component subunit alpha: bkdA1.
- 3-Methylbutanoyl-CoA <=> 3-Methylcrotonyl-CoA. 3-Methylbutanoyl-CoA + FAD <=> 3-Methylcrotonyl-CoA + FADH2 (R04095, EC 1.3.8.7). Catalysed by acyl-CoA dehydrogenase: mmgC_1, mmgC_2.
- 3-Methylglutaconyl-CoA <=> (S)-3-Hydroxy-3-methylglutaryl-CoA. (S)-3-Hydroxy-3-methylglutaryl-CoA <=> 3-Methylglutaconyl-CoA + H2O (R02085, EC 4.2.1.18). Catalysed by methylglutaconyl-CoA hydratase: echA8_2 (DSM107133_02376).
- 2-C-Methyl-D-erythritol 2,4-cyclodiphosphate <=> 1-Hydroxy-2-methyl-2-butenyl 4-diphosphate. 2-C-Methyl-D-erythritol 2,4-cyclodiphosphate + 2 Reduced ferredoxin <=> 1-Hydroxy-2-methyl-2-butenyl 4-diphosphate + H2O + 2 Oxidized ferredoxin (R08689, EC 1.17.7.1). Catalysed by (E)-4-hydroxy-3-methylbut-2-enyl-diphosphate synthase: ispG (DSM107133_01706).
- 2-C-Methyl-D-erythritol 2,4-cyclodiphosphate <=> 1-Hydroxy-2-methyl-2-butenyl 4-diphosphate. 1-Hydroxy-2-methyl-2-butenyl 4-diphosphate + H2O + Oxidized flavodoxin <=> 2-C-Methyl-D-erythritol 2,4-cyclodiphosphate + Reduced flavodoxin (R10859, EC 1.17.7.3). Catalysed by (E)-4-hydroxy-3-methylbut-2-enyl-diphosphate synthase: ispG.
- Glycine <=> 5-Aminolevulinate. Succinyl-CoA + Glycine <=> 5-Aminolevulinate + CoA + CO2 (R00830, EC 2.3.1.37). Catalysed by 5-aminolevulinate synthase: hemA (DSM107133_01704).
- Pantetheine 4'-phosphate <=> Dephospho-CoA. ATP + Pantetheine 4'-phosphate <=> Diphosphate + Dephospho-CoA (R03035, EC 2.7.7.3). Catalysed by pantetheine-phosphate adenylyltransferase: coaD (DSM107133_01613).
- 7,8-Dihydroneopterin 3'-triphosphate <=> 6-Carboxy-5,6,7,8-tetrahydropterin. 7,8-Dihydroneopterin 3'-triphosphate + H2O <=> 6-Carboxy-5,6,7,8-tetrahydropterin + Acetaldehyde + Triphosphate (R09959, EC 4.1.2.50). Catalysed by 6-pyruvoyltetrahydropterin/6-carboxytetrahydropterin synthase: queD (DSM107133_00956).
- 7-Carboxy-7-carbaguanine <=> 7-Cyano-7-carbaguanine. 2 ATP + Ammonia + 7-Carboxy-7-carbaguanine <=> 2 AMP + 2 Diphosphate + 7-Cyano-7-carbaguanine (R09978, EC 6.3.4.20). Catalysed by 7-cyano-7-deazaguanine synthase: queC (DSM107133_00955).
- Phosphoenolpyruvate + D-Erythrose 4-phosphate <=> 2-Dehydro-3-deoxy-D-arabino-heptonate 7-phosphate. Phosphoenolpyruvate + D-Erythrose 4-phosphate + H2O <=> 2-Dehydro-3-deoxy-D-arabino-heptonate 7-phosphate + Orthophosphate (R01826, EC 2.5.1.54). Catalysed by 3-deoxy-7-phosphoheptulonate synthase: aroH (DSM107133_02054).
